EMBL GEMs Alkaliphilus transvaalensis ATCC 700919: Methionine Metabolism
Organism: Alkaliphilus transvaalensis ATCC 700919
20 reactions and 12 genes.
The model file names no subsystems; reactions are grouped by the subsystem or pathway that their identifiers have in BiGG, VMH, KEGG or MetaCyc, so a group may be only a fragment of its pathway.

1. Homoserine O trans acetylase (HSERTA), EC 2.3.1.31
   Acetyl-CoA + L-Homoserine <=> CoA + O Acetyl L homoserine  (cytosol)

2. O acetylhomoserine  thiol  lyase (AHSERL2), EC 2.5.1.49
   Hydrogen sulfide + O Acetyl L homoserine => Acetate + H+ + L-Homocysteine  (cytosol)
   Genes: WP_026475922.1 or WP_026477844.1

3. Cystathionine beta synthase (CYSTS), EC 4.2.1.22
   L-Homocysteine + L-Serine => L-Cystathionine + H2O  (cytosol)
   Genes: WP_026475923.1

4. Cystathionine g lyase (CYSTGL), EC 4.4.1.1
   L-Cystathionine + H2O => 2-Oxobutanoate + L-Cysteine + Ammonium  (cytosol)
   Genes: WP_026475922.1

5. Metb1 (METB1), EC 2.5.1.48
   L-Cysteine + O Acetyl L homoserine => Acetate + L-Cystathionine + H+  (cytosol)
   Genes: WP_026475922.1

6. O-succinylhomoserine lyase (L-cysteine) (SHSL1), EC 2.5.1.48
   L-Cysteine + O-Succinyl-L-homoserine => L-Cystathionine + H+ + Succinate  (cytosol)
   Genes: WP_026475922.1 or WP_026477844.1

7. Methionine synthase (METS), EC 2.1.1.13
   5-Methyltetrahydrofolate + L-Homocysteine => H+ + L-Methionine + 5,6,7,8-Tetrahydrofolate  (cytosol)
   Genes: WP_026478466.1

8. Methionine adenosyltransferase (METAT), EC 2.5.1.6
   ATP + H2O + L-Methionine => S-Adenosyl-L-methionine + Phosphate + Diphosphate  (cytosol)
   Genes: WP_026479008.1

9. Cytosine 5 methyltransferase (CYTOM), EC 2.1.1.37
   S-Adenosyl-L-methionine + Cytosine <=> S-Adenosyl-L-homocysteine + H+ + 5-Methylcytosine  (cytosol)

10. S-adenosylhomocysteine nucleosidase (AHCYSNS), EC 3.2.2.9
   S-Adenosyl-L-homocysteine + H2O => Adenine + S-Ribosyl-L-homocysteine  (cytosol)
   Genes: WP_026476421.1

11. S-ribosylhomocysteine cleavage enzyme (RHCCE), EC 4.4.1.21
   S-Ribosyl-L-homocysteine => 4,5-dihydroxy-2,3-pentanedione + L-Homocysteine  (cytosol)
   Genes: WP_034327404.1

12. 4,5-dihydroxy-2,3-pentanedione cyclization (spontaneous) (DHPTDCs)
   4,5-dihydroxy-2,3-pentanedione => H2O + 4-hydroxy-5-methyl-3(2H)-furanone  (cytosol)
   Genes: none (spontaneous)

13. Methionine g lyase (METGL), EC 4.4.1.11
   H2O + L-Methionine => 2-Oxobutanoate + Ammonium + Methanethiol  (cytosol)
   Genes: WP_026477946.1

14. Methionine oxidation (spontaneous) (METOX1s)
   Hydrogen peroxide + L-Methionine => H2O + L-Methionine Sulfoxide  (cytosol)
   Genes: none (spontaneous)

15. L-methionine-S-oxide reductase (METSOXR1), EC 1.8.4.14
   L-Methionine Sulfoxide + Reduced thioredoxin => H2O + L-Methionine + Oxidized thioredoxin  (cytosol)
   Genes: WP_026478597.1 or WP_084281514.1 or (WP_026477794.1 and WP_026478597.1) or (WP_026478280.1 and WP_026478597.1)

16. Methionine oxidation 2 (spontaneous) (METOX2s)
   Hydrogen peroxide + L-Methionine => H2O + L-methionine-R-sulfoxide  (cytosol)
   Genes: none (spontaneous)

17. L-methionine-R-sulfoxide reductase (METSOXR2), EC 1.8.4.14
   L-methionine-R-sulfoxide + Reduced thioredoxin => H2O + L-Methionine + Oxidized thioredoxin  (cytosol)
   Genes: WP_084281514.1

18. Homoserine O-succinyltransferase (HSST), EC 2.3.1.46
   L-Homoserine + Succinyl-CoA => CoA + O-Succinyl-L-homoserine  (cytosol)

19. O-succinylhomoserine lyase (H2S) (SHSL2r), EC 2.5.1.48
   Hydrogen sulfide + O-Succinyl-L-homoserine => H+ + L-Homocysteine + Succinate  (cytosol)
   Genes: WP_026475922.1

20. O succinylhomoserine lyase  elimination   reversible (SHSL4r), EC 4.2.99.9
   H2O + O-Succinyl-L-homoserine => 2-Oxobutanoate + H+ + Ammonium + Succinate  (cytosol)
   Genes: WP_026475922.1